KBase model GCF_000246855.1: Biotin metabolism
Organism: Niastella koreensis GR20-10
3 reactions and 4 genes.
The model file names no subsystems; reactions are grouped by the subsystem or pathway that their identifiers have in BiGG, VMH, KEGG or MetaCyc, so a group may be only a fragment of its pathway.

1. 6-Carboxyhexanoyl-CoA:L-alanine C-carboxyhexanoyltransferase (decarboxylating), EC 2.3.1.47
   L-Alanine + H+ + Pimeloyl-CoA → CoA + CO2 + 8-Amino-7-oxononanoate  (cytosol)
   Genes: NIAKO_RS07550

2. S-Adenosyl-L-methionine:8-amino-7-oxononanoate aminotransferase, EC 2.6.1.62
   S-Adenosyl-L-methionine + 8-Amino-7-oxononanoate ⇌ 7-8-Diaminononanoate + S-Adenosyl-4-methylthio-2-oxobutanoate  (cytosol)
   Genes: NIAKO_RS04685 and NIAKO_RS02240

3. 7,8-Diaminononanoate:carbon-dioxide cyclo-ligase, EC 6.3.3.3
   ATP + CO2 + 7-8-Diaminononanoate → ADP + Phosphate + 3 H+ + Dethiobiotin  (cytosol)
   Genes: NIAKO_RS04470

Genes: NIAKO_RS04685, NIAKO_RS02240, NIAKO_RS04470, NIAKO_RS07550